Transport, extracellular in an organism or community that the file does not name
Subsystem of Lucifera_butyrica_MS2 (morganerobert/Lucifera-Butyrica-GEM), a genome-scale metabolic model of an organism or community that the file does not name. It holds 15 reactions and 3 genes.
The model file names no subsystems; reactions are grouped by the subsystem or pathway that their identifiers have in BiGG, VMH, KEGG or MetaCyc, so a group may be only a fragment of its pathway.

- H+ [extracellular space] + L-Lactate [extracellular space] <=> H+ [cytosol] + L-Lactate [cytosol]. L-lactate reversible transport via proton symport, encoded by LUCIF_RS20225 and LUCIF_RS20100.
- H+ [extracellular space] + Uracil [extracellular space] <=> H+ [cytosol] + Uracil [cytosol]. Uracil permease (EC 2.A.40.-.-), encoded by LUCIF_RS10570.
- Acetate [extracellular space] + H+ [extracellular space] <=> Acetate [cytosol] + H+ [cytosol]. acetate reversible transport via proton symport (EC 2.A.1.13.-), no gene assigned.
- Ethanol [cytosol] <=> Ethanol [extracellular space]. ethanol transport via diffusion (extracellular to periplasm), no gene assigned.
- Sulfite [cytosol] <=> Sulfite [extracellular space]. sulfite transport via diffusion (extracellular to periplasm), no gene assigned.
- H+ [extracellular space] + Nitrite [extracellular space] => H+ [cytosol] + Nitrite [cytosol]. nitrite transport in via proton symport, reversible, no gene assigned.
- H+ [extracellular space] + L-Cysteine [extracellular space] => H+ [cytosol] + L-Cysteine [cytosol]. L-cysteine reversible transport via proton symport, no gene assigned.
- L-Glutamine [extracellular space] + H+ [extracellular space] => L-Glutamine [cytosol] + H+ [cytosol]. L-glutamine reversible transport via proton symport, no gene assigned.
- Glycine [extracellular space] + H+ [extracellular space] => Glycine [cytosol] + H+ [cytosol]. glycine transport in/out via proton symport (EC 2.A.3.1.-), no gene assigned.
- H+ [extracellular space] + PAN [extracellular space] => PAN [cytosol] + H+ [cytosol]. Pantothenate reversible transport via proton symport, no gene assigned.
- H+ [cytosol] + Citrate [cytosol] => H+ [extracellular space] + Citrate [extracellular space]. Transport of citrate, extracellular (EC 2.A.1.6.-), no gene assigned.
- H+ [extracellular space] + L-Isoleucine [extracellular space] => H+ [cytosol] + L-Isoleucine [cytosol]. Branched chain amino acid:H+ symporter (Isoleucine), no gene assigned.
- H+ [extracellular space] + Spermidine [extracellular space] => H+ [cytosol] + Spermidine [cytosol]. Transport of spermidine, extracellular, no gene assigned.
- L-Arginine [extracellular space] + H+ [extracellular space] => L-Arginine [cytosol] + H+ [cytosol]. ARGt2, no gene assigned.
- H+ [extracellular space] + Thiamin [extracellular space] => Thiamin [cytosol] + H+ [cytosol]. Thiamine transporter, no gene assigned.